O-Antigen nucleotide sugar biosynthesis - Acinetobacter baumannii AB030
KEGG pathway abau00541
Organism: Acinetobacter baumannii AB030 (Prokaryotes > Bacteria > other Gammaproteobacteria > Acinetobacter)
Genes are placed on KEGG's reference pathway by orthology. The organism may not use every step.
Class: Metabolism > Glycan biosynthesis and metabolism

CMP-KDO biosynthesis, ribulose-5P => CMP-KDO (module M00063, complete in this genome)
(1) D-Ribulose 5-phosphate <=> D-Arabinose 5-phosphate. D-Arabinose 5-phosphate <=> D-Ribulose 5-phosphate (R01530, EC 5.3.1.13). Catalysed by arabinose-5-phosphate isomerase: IX87_04370.
(2) D-Arabinose 5-phosphate => 3-Deoxy-D-manno-octulosonate 8-phosphate. 3-Deoxy-D-manno-octulosonate 8-phosphate + Orthophosphate <=> Phosphoenolpyruvate + D-Arabinose 5-phosphate + H2O (R03254, EC 2.5.1.55). Catalysed by 2-dehydro-3-deoxyphosphooctonate aldolase (KDO 8-P synthase): IX87_20945.
(3) 3-Deoxy-D-manno-octulosonate 8-phosphate => 3-Deoxy-D-manno-octulosonate. 3-Deoxy-D-manno-octulosonate 8-phosphate + H2O <=> 3-Deoxy-D-manno-octulosonate + Orthophosphate (R03350, EC 3.1.3.45). Catalysed by 3-deoxy-D-manno-octulosonate 8-phosphate phosphatase (KDO 8-P phosphatase): IX87_04365.
(4) 3-Deoxy-D-manno-octulosonate => CMP-3-deoxy-D-manno-octulosonate. CTP + 3-Deoxy-D-manno-octulosonate <=> Diphosphate + CMP-3-deoxy-D-manno-octulosonate (R03351, EC 2.7.7.38). Catalysed by 3-deoxy-manno-octulosonate cytidylyltransferase (CMP-KDO synthetase): IX87_02335.

UDP-L-FucNAc biosynthesis, UDP-GlcNAc => UDP-L-FucNAc (module M00923, complete in this genome)
(1) UDP-N-acetyl-alpha-D-glucosamine => UDP-2-acetamido-2,6-dideoxy-beta-L-arabino-hexos-4-ulose. UDP-N-acetyl-alpha-D-glucosamine <=> UDP-2-acetamido-2,6-dideoxy-beta-L-arabino-hexos-4-ulose + H2O (R09697, EC 4.2.1.115). Catalysed by UDP-N-acetylglucosamine 4,6-dehydratase: IX87_14880.
(2) UDP-2-acetamido-2,6-dideoxy-beta-L-arabino-hexos-4-ulose <=> UDP-2-acetamido-2,6-dideoxy-beta-L-lyxo-4-hexulose (R12553, EC 1.1.1.367). Catalysed by UDP-2-acetamido-2,6-beta-L-arabino-hexul-4-ose reductase: IX87_14885.
(3) UDP-2-acetamido-2,6-dideoxy-beta-L-lyxo-4-hexulose => UDP-2-acetamido-2,6-dideoxy-beta-L-talose. UDP-2-acetamido-2,6-dideoxy-beta-L-lyxo-4-hexulose + NADPH + H+ <=> UDP-2-acetamido-2,6-dideoxy-beta-L-talose + NADP+ (R12552, EC 1.1.1.367). Catalysed by UDP-2-acetamido-2,6-beta-L-arabino-hexul-4-ose reductase: IX87_14885.
(4) UDP-2-acetamido-2,6-dideoxy-beta-L-talose <=> UDP-N-acetyl-beta-L-fucosamine (R10676, EC 5.1.3.28). Catalysed by UDP-N-acetyl-L-fucosamine synthase: IX87_14890.

UDP-GalNAcA biosynthesis, UDP-GlcNAc => UDP-GalNAcA (module M01036, complete in this genome)
(1) UDP-N-acetyl-alpha-D-glucosamine => UDP-N-acetyl-2-amino-2-deoxy-D-glucuronate. UDP-N-acetyl-alpha-D-glucosamine + 2 NAD+ + H2O <=> UDP-N-acetyl-2-amino-2-deoxy-D-glucuronate + 2 NADH + 2 H+ (R00421, EC 1.1.1.136). Catalysed by UDP-N-acetyl-D-glucosamine/UDP-N-acetyl-D-galactosamine dehydrogenase: IX87_14850.
(2) UDP-N-acetyl-2-amino-2-deoxy-D-glucuronate <=> UDP-N-acetyl-D-galactosaminuronic acid (R08706, EC 5.1.3.45). Catalysed by UDP-N-acetylglucosamine/UDP-N-acetyl-alpha-D-glucosaminouronate 4-epimerase: IX87_14855.
(3) From the substrate of step 1: UDP-N-acetyl-alpha-D-glucosamine <=> UDP-N-acetyl-D-galactosamine (R00418, EC 5.1.3.7). Catalysed by UDP-N-acetylglucosamine/UDP-N-acetyl-alpha-D-glucosaminouronate 4-epimerase: IX87_14855.
(4) UDP-N-acetyl-D-galactosamine => UDP-N-acetyl-D-galactosaminuronic acid. UDP-N-acetyl-D-galactosamine + 2 NAD+ + H2O <=> UDP-N-acetyl-D-galactosaminuronic acid + 2 NADH + 2 H+ (R06894, EC 1.1.1.-). Catalysed by UDP-N-acetyl-D-glucosamine/UDP-N-acetyl-D-galactosamine dehydrogenase: IX87_14850.

Further reactions
  UDP-glucose => UDP-glucuronate. UDP-glucose + H2O + 2 NAD+ <=> UDP-glucuronate + 2 NADH + 2 H+ (R00286, EC 1.1.1.22). Catalysed by UDPglucose 6-dehydrogenase: IX87_14930.
  UDP-N-acetyl-alpha-D-glucosamine <=> UDP-N-acetyl-D-mannosamine (R00420, EC 5.1.3.14). Catalysed by UDP-N-acetylglucosamine 2-epimerase (non-hydrolysing): IX87_09115.
  D-Glucose 1-phosphate <=> UDP-glucose. UTP + D-Glucose 1-phosphate <=> Diphosphate + UDP-glucose (R00289, EC 2.7.7.9). Catalysed by UTP--glucose-1-phosphate uridylyltransferase: IX87_14925.
  N-Acetyl-alpha-D-glucosamine 1-phosphate => UDP-N-acetyl-alpha-D-glucosamine. UTP + N-Acetyl-alpha-D-glucosamine 1-phosphate <=> Diphosphate + UDP-N-acetyl-alpha-D-glucosamine (R00416, EC 2.7.7.23). Catalysed by bifunctional UDP-N-acetylglucosamine pyrophosphorylase / glucosamine-1-phosphate N-acetyltransferase: glmU (IX87_14020).

Modules complete in this genome
  CMP-KDO biosynthesis, ribulose-5P => CMP-KDO (M00063)
  UDP-L-FucNAc biosynthesis, UDP-GlcNAc => UDP-L-FucNAc (M00923)
  UDP-GalNAcA biosynthesis, UDP-GlcNAc => UDP-GalNAcA (M01036)
